D-Alanine metabolism in Mycobacterium tuberculosis UT205
Subsystem of Path2Models BMID000000142396, a genome-scale metabolic model of Mycobacterium tuberculosis UT205. It holds 2 reactions and 2 genes.
The model assigns no subsystems; reactions are grouped by the KEGG pathway of their KEGG reaction, so a group may be only a fragment of its pathway. Arrows are two-way because the pipeline did not curate directions.

reaction | equation | compartment | EC | gene rule | PMID
D-alanine:D-alanine ligase (ADP-forming) | H(+) + D-alanyl-D-alanine + ADP + phosphate ⇌ 2 D-alanine zwitterion + ATP | intracellular | 6.3.2.4 | UDA_2981c | -
alanine racemase | D-alanine zwitterion ⇌ L-alanine zwitterion | intracellular | 5.1.1.1 | UDA_3423c | -

Genes: UDA_2981c, UDA_3423c